A KEGG organism pathway
Organism: Allobosea sp. 685 (Prokaryotes > Bacteria > Alphaproteobacteria > Allobosea)
Genes are placed on KEGG's reference pathway by orthology. The organism may not use every step.
Only part of this genome's gene assignments is listed here.

Reaction sequence 1 (genes listed for only part of it)
1) 5-Phospho-alpha-D-ribose 1-diphosphate <=> 1-(5-Phospho-D-ribosyl)-ATP. 1-(5-Phospho-D-ribosyl)-ATP + Diphosphate <=> ATP + 5-Phospho-alpha-D-ribose 1-diphosphate (R01071, EC 2.4.2.17). Catalysed by ATP phosphoribosyltransferase: hisG (RMR04_22030).
2) 1-(5-Phospho-D-ribosyl)-ATP => Phosphoribosyl-AMP. 1-(5-Phospho-D-ribosyl)-ATP + H2O <=> Phosphoribosyl-AMP + Diphosphate (R04035, EC 3.6.1.31). Catalysed by phosphoribosyl-ATP pyrophosphohydrolase: RMR04_30455.
3) Phosphoribosyl-AMP => 5-(5-Phospho-D-ribosylaminoformimino)-1-(5-phosphoribosyl)-imidazole-4-carboxamide. Phosphoribosyl-AMP + H2O <=> 5-(5-Phospho-D-ribosylaminoformimino)-1-(5-phosphoribosyl)-imidazole-4-carboxamide (R04037, EC 3.5.4.19). Catalysed by phosphoribosyl-AMP cyclohydrolase: hisI (RMR04_10680).
4) 5-(5-Phospho-D-ribosylaminoformimino)-1-(5-phosphoribosyl)-imidazole-4-carboxamide <=> N-(5'-Phospho-D-1'-ribulosylformimino)-5-amino-1-(5''-phospho-D-ribosyl)-4-imidazolecarboxamide (R04640, EC 5.3.1.16). Catalysed by phosphoribosylformimino-5-aminoimidazole carboxamide ribotide isomerase: hisA (RMR04_30475).
5) N-(5'-Phospho-D-1'-ribulosylformimino)-5-amino-1-(5''-phospho-D-ribosyl)-4-imidazolecarboxamide => D-erythro-1-(Imidazol-4-yl)glycerol 3-phosphate. N-(5'-Phospho-D-1'-ribulosylformimino)-5-amino-1-(5''-phospho-D-ribosyl)-4-imidazolecarboxamide + L-Glutamine <=> D-erythro-1-(Imidazol-4-yl)glycerol 3-phosphate + 1-(5'-Phosphoribosyl)-5-amino-4-imidazolecarboxamide + L-Glutamate (R04558, EC 4.3.2.10). Catalysed by imidazole glycerol-phosphate synthase subunit HisF: hisF (RMR04_30465); imidazole glycerol-phosphate synthase subunit HisH: hisH (RMR04_30480).
6) D-erythro-1-(Imidazol-4-yl)glycerol 3-phosphate => 3-(Imidazol-4-yl)-2-oxopropyl phosphate. D-erythro-1-(Imidazol-4-yl)glycerol 3-phosphate <=> 3-(Imidazol-4-yl)-2-oxopropyl phosphate + H2O (R03457, EC 4.2.1.19). Catalysed by imidazoleglycerol-phosphate dehydratase: hisB (RMR04_30490).
7) 3-(Imidazol-4-yl)-2-oxopropyl phosphate <=> L-Histidinol phosphate. Reaction R03243.
8) L-Histidinol phosphate => L-Histidinol. L-Histidinol phosphate + H2O <=> L-Histidinol + Orthophosphate (R03013, EC 3.1.3.15). Catalysed by histidinol-phosphatase: hisN (RMR04_03240).
9) L-Histidinol => L-Histidinal. L-Histidinol + NAD+ <=> L-Histidinal + NADH + H+ (R03012, EC 1.1.1.23). Catalysed by histidinol dehydrogenase: hisD (RMR04_24520).
10) L-Histidinal => L-Histidine. L-Histidinal + H2O + NAD+ <=> L-Histidine + NADH + H+ (R01163, EC 1.1.1.23). Catalysed by histidinol dehydrogenase: hisD.

Further reactions
Urocanate => 4-Imidazolone-5-propanoate. 4-Imidazolone-5-propanoate <=> Urocanate + H2O (R02914, EC 4.2.1.49). Catalysed by urocanate hydratase: hutU (RMR04_24130).
N-Formyl-L-glutamate => L-Glutamate. N-Formyl-L-glutamate + H2O <=> Formate + L-Glutamate (R00525, EC 3.5.1.68). Catalysed by N-formylglutamate deformylase: hutG (RMR04_24125).
Imidazole-4-acetaldehyde => Imidazole-4-acetate. Imidazole-4-acetaldehyde + NAD+ + H2O <=> Imidazole-4-acetate + NADH + H+ (R04065, EC 1.2.1.3). Catalysed by aldehyde dehydrogenase (NAD+): RMR04_27945, RMR04_28265.

This pathway is Histidine metabolism - Allobosea sp. 685.
KEGG pathway bose00340
Class: Metabolism > Amino acid metabolism

Modules complete in this genome
Histidine biosynthesis, PRPP => histidine (M00026)
